De Novo Triacylglycerol Biosynthesis TG(i-24:0/12:0/a-13:0) (SMP0107978, PW109019)

Organism: Rattus norvegicus
Category: Metabolic

Description:
A triglyceride (TG, triacylglycerol, TAG, or triacylglyceride) is an ester derived from glycerol and three fatty acids. Triglycerides are the main constituents of body fat in humans and other animals, as well as vegetable fat. They are also present in the blood to enable the bidirectional transference of adipose fat and blood glucose from the liver, and are a major component of human skin oils (Wikipedia). De novo biosynthesis of triglycerides is also known as the phosphatidic acid pathway, and it is mainly associated with the liver and adipose tissue. All membrane-localized enzymes are coloured dark green in the image. First, dihydroxyacetone phosphate (or glycerone phosphate) from glycolysis is used by the cytosolic enzyme glycerol-3-phosphate dehydrogenase [NAD(+)] to synthesize sn-glycerol 3-phosphate. Second, the mitochondrial outer membrane enzyme glycerol-3-phosphate acyltransferase esterifies an acyl-group to the sn-1 position of sn-glycerol 3-phosphate to form 1-acyl-sn-glycerol 3-phosphate (lysophosphatidic acid or LPA). The next three steps are localized to the endoplasmic reticulum membrane. The enzyme 1-acyl-sn-glycerol-3-phosphate acyltransferase converts LPA into phosphatidic acid (1,2-diacyl-sn-glycerol 3-phosphate) by esterifying an acyl-group to the sn-2 position of the glycerol backbone. Next, magnesium-dependent phosphatidate phosphatase catalyzes the conversion of phosphatidic acid into diacylglycerol. Last, the enzyme diacylglycerol O-acyltransferase synthesizes triacylglycerol from diacylglycerol and a fatty acyl-CoA.

Reactions and transport:
1. NADH + Dihydroxyacetone phosphate + Hydrogen Ion => NAD + Glycerol 3-phosphate; enzyme: Glycerol-3-phosphate dehydrogenase [NAD(+)], cytoplasmic (Gpd1l)
2. Isotetracosanoyl-CoA + Glycerol 3-phosphate => Coenzyme A + LPA(i-24:0/0:0); enzyme: Glycerol-3-phosphate acyltransferase 2, mitochondrial (Gpat2)
3. Transport: LPA(i-24:0/0:0) [Mitochondrial Outer Membrane] => LPA(i-24:0/0:0) [Endoplasmic Reticulum Membrane]
4. Lauroyl-CoA + LPA(i-24:0/0:0) => Coenzyme A + PA(i-24:0/12:0); enzyme: 1-acylglycerol-3-phosphate O-acyltransferase 1
5. Water + PA(i-24:0/12:0) => DG(i-24:0/12:0/0:0) + Phosphate; enzyme: Lipin 2
6. Anteisotridecanoyl-CoA + DG(i-24:0/12:0/0:0) => Coenzyme A + TG(i-24:0/12:0/a-13:0); enzyme: Diacylglycerol O-acyltransferase (Dgat1)

Linked pathways:
Glycolysis via Dihydroxyacetone phosphate

Proteins:
Glycerol-3-phosphate dehydrogenase [NAD(+)] (Gpd1l, D3ZAP9); Glycerol-3-phosphate acyltransferase 2, mitochondrial (Gpat2, D3ZI76); 1-acylglycerol-3-phosphate O-acyltransferase 1; Lipin 2; Diacylglycerol O-acyltransferase 1 (Dgat1, Q9ERM3)

Metabolites:
Anteisotridecanoyl-CoA; Coenzyme A; DG(i-24:0/12:0/0:0); Dihydroxyacetone phosphate; Glycerol 3-phosphate; Hydrogen Ion; Isotetracosanoyl-CoA; LPA(i-24:0/0:0); Lauroyl-CoA; NAD; NADH; PA(i-24:0/12:0); Phosphate; TG(i-24:0/12:0/a-13:0); Water